Geraniol degradation in Francisella tularensis subsp. holarctica (strain OSU18)
Subsystem of Path2Models BMID000000141504, a genome-scale metabolic model of Francisella tularensis subsp. holarctica (strain OSU18). It holds 2 reactions and 1 gene.
The model assigns no subsystems; reactions are grouped by the KEGG pathway of their KEGG reaction, so a group may be only a fragment of its pathway. Arrows are two-way because the pipeline did not curate directions.

1. 3-methylcrotonyl-CoA:acetyl-CoA C-acyltransferase (MNXR17834_i), EC 2.3.1.16
   CoA + 5-methyl-3-oxo-4-hexenoyl-CoA <-> acetyl-CoA(4-) + 3-methylbut-2-enoyl-CoA  (intracellular)
   Genes: FTH_0583
   KEGG R08095

2. 7-methyl-3-oxo-6-octenoyl-CoA:acetyl-CoA C-acyltransferase (MNXR60653_i), EC 2.3.1.-, 2.3.1.16
   CoA + 7-methyl-3-oxooct-6-enoyl-CoA OK <-> acetyl-CoA(4-) + 5-methylhex-4-enoyl-CoA  (intracellular)
   Genes: FTH_0583
   KEGG R08091